KBase model GCF_000024205.1: Fructose and mannose metabolism
Organism: Desulfofarcimen acetoxidans DSM 771
7 reactions and 8 genes.
The model file names no subsystems; reactions are grouped by the subsystem or pathway that their identifiers have in BiGG, VMH, KEGG or MetaCyc, so a group may be only a fragment of its pathway.

1. D-Fructose 1-phosphate D-glyceraldehyde-3-phosphate-lyase (rxn01870_c0), EC 4.1.2.13
   D-fructose-1-phosphate ⇌ Glycerone-phosphate + D-Glyceraldehyde  (cytosol)
   Genes: DTOX_RS00300

2. GDP-L-fucose:NADP+ 4-oxidoreductase (3,5-epimerizing) (rxn03962_c0), EC 1.1.1.271
   NADP + GDP-L-fucose ⇌ NADPH + H+ + GDP-4-dehydro-D-rhamnose  (cytosol)
   Genes: DTOX_RS13790

3. D-Glucitol:NAD+ 2-oxidoreductase (rxn00634_c0), EC 1.1.1.124, 1.1.1.138, 1.1.1.14
   NAD + Sorbitol ⇌ NADH + H+ + D-Fructose  (cytosol)
   Genes: DTOX_RS07725

4. D-Mannose 6-phosphate 1,6-phosphomutase (rxn01329_c0), EC 5.4.2.8
   D-mannose-6-phosphate ⇌ D-Mannose1-phosphate  (cytosol)
   Genes: DTOX_RS03825 and DTOX_RS04315

5. GTP:alpha-D-mannose-1-phosphate guanylyltransferase (rxn00641_c0), EC 2.7.7.13
   GTP + D-Mannose1-phosphate ⇌ PPi + GDP-mannose  (cytosol)
   Genes: DTOX_RS03825

6. GDP-mannose 4,6-hydro-lyase (GDP-4-dehydro-6-deoxy-D-mannose-forming) (rxn00642_c0), EC 4.2.1.47
   GDP-mannose → H2O + GDP-4-dehydro-D-rhamnose  (cytosol)
   Genes: DTOX_RS13795 and DTOX_RS13775

7. GDP:D-mannose-1-phosphate guanylyltransferase (rxn00640_c0), EC 2.7.7.22
   GDP + D-Mannose1-phosphate ⇌ Phosphate + GDP-mannose  (cytosol)
   Genes: DTOX_RS13805

Genes: DTOX_RS13795, DTOX_RS13775, DTOX_RS03825, DTOX_RS00300, DTOX_RS13805, DTOX_RS13790, DTOX_RS07725, DTOX_RS04315